One subsystem of CONCOCT_32 (gzampieri/syntrophy), a genome-scale metabolic model of an organism or community that the file does not name: 4 reactions and 2 genes.
The model file names no subsystems; reactions are grouped by the subsystem or pathway that their identifiers have in BiGG, VMH, KEGG or MetaCyc, so a group may be only a fragment of its pathway.

1. ATP:D-fructose-6-phosphate 1-phosphotransferase, EC 2.7.1.11
   ATP + D-fructose-6-phosphate → H+ + ADP + D-fructose-1,6-bisphosphate  (cytosol)
   Genes: CONCOCT_32__contig91_57

2. D-fructose-1,6-bisphosphate D-glyceraldehyde-3-phosphate-lyase (glycerone-phosphate-forming), EC 4.1.2.13, 4.1.2.7
   D-fructose-1,6-bisphosphate ⇌ Glycerone-phosphate + Glyceraldehyde3-phosphate  (cytosol)
   Genes: CONCOCT_32__contig1515_499

3. 5,10-methylenetetrahydromethanopterin:glycine hydroxymethyltransferase, EC 2.1.2.1
   L-Serine + H4MPT → H2O + Glycine + 5,10-Methylenetetrahydromethanopterin  (cytosol) Closed in the default model.

4. methanol:NAD+ oxidoreductase, EC 1.1.1.244
   NAD + Methanol ⇌ H+ + NADH + Formaldehyde  (cytosol)

Genes: CONCOCT_32__contig91_57, CONCOCT_32__contig1515_499

Subsystem: Methane metabolism